# Metabolic pathways - Aromatoleum petrolei (part 6 of 9)
KEGG pathway apet01100
Organism: Aromatoleum petrolei (Prokaryotes > Bacteria > Betaproteobacteria > Aromatoleum)
Genes are placed on KEGG's reference pathway by orthology. The organism may not use every step.

Dimethylsulfoniopropionate (DMSP) degradation, demethylation pathway, DMSP => methanethiol (module M00990, partly present):
Step 3: 3-(Methylthio)propanoyl-CoA <=> 3-(Methylthio)acryloyl-CoA. 3-(Methylthio)propanoyl-CoA + Acceptor <=> 3-(Methylthio)acryloyl-CoA + Reduced acceptor (R11130, EC 1.3.99.41). Catalysed by 3-(methylsulfanyl)propanoyl-CoA dehydrogenase: ToN1_02600, ToN1_09290, ToN1_45820.
Step 4: 3-(Methylthio)acryloyl-CoA <=> Methanethiol + Acetaldehyde. 3-(Methylthio)acryloyl-CoA + 2 H2O <=> Acetaldehyde + Methanethiol + CoA + CO2 (R10936, EC 4.2.1.155). Catalysed by (methylthio)acryloyl-CoA hydratase: ToN1_09320.

C10-C20 isoprenoid biosynthesis, bacteria (module M00364, partly present):
Step 1: Dimethylallyl diphosphate + Isopentenyl diphosphate <=> Geranyl diphosphate. Dimethylallyl diphosphate + Isopentenyl diphosphate <=> Diphosphate + Geranyl diphosphate (R01658, EC 2.5.1.1). Catalysed by farnesyl diphosphate synthase: ToN1_11510.
Step 2: Geranyl diphosphate + Isopentenyl diphosphate <=> trans,trans-Farnesyl diphosphate. Geranyl diphosphate + Isopentenyl diphosphate <=> Diphosphate + trans,trans-Farnesyl diphosphate (R02003, EC 2.5.1.10). Catalysed by farnesyl diphosphate synthase: ToN1_11510.
Step 3: trans,trans-Farnesyl diphosphate + Isopentenyl diphosphate <=> Geranylgeranyl diphosphate. Reaction R02061. No gene is listed for this step.

Methionine degradation (module M00035, partly present):
Step 1: L-Methionine <=> S-Adenosyl-L-methionine. Orthophosphate + Diphosphate + S-Adenosyl-L-methionine <=> ATP + L-Methionine + H2O (R00177, EC 2.5.1.6). Catalysed by S-adenosylmethionine synthetase: metK (ToN1_30440).
Step 2: S-Adenosyl-L-methionine <=> S-Adenosyl-L-homocysteine. Reaction R04858. No gene is listed for this step.
Step 3: S-Adenosyl-L-homocysteine <=> L-Homocysteine. S-Adenosyl-L-homocysteine + H2O <=> Adenosine + L-Homocysteine (R00192, EC 3.13.2.1). Catalysed by adenosylhomocysteinase: ahcY (ToN1_30360).
Step 4: L-Serine + L-Homocysteine <=> L-Cystathionine. Reaction R01290. No gene is listed for this step.

Propanoyl-CoA metabolism, propanoyl-CoA => succinyl-CoA (module M00741, partly present):
Step 1: Propanoyl-CoA <=> (S)-Methylmalonyl-CoA. ATP + Propanoyl-CoA + HCO3- <=> ADP + Orthophosphate + (S)-Methylmalonyl-CoA (R01859, EC 6.4.1.3). Catalysed by propionyl-CoA carboxylase alpha subunit: pccA (ToN1_20250); propionyl-CoA carboxylase beta subunit: pccB (ToN1_20270).
Step 2: (S)-Methylmalonyl-CoA <=> (R)-Methylmalonyl-CoA. Reaction R02765. No gene is listed for this step.
Step 3: (R)-Methylmalonyl-CoA <=> Succinyl-CoA (R00833, EC 5.4.99.2). Catalysed by methylmalonyl-CoA mutase: sbmB (ToN1_20290); methylmalonyl-CoA mutase, N-terminal domain: sbmA (ToN1_50400); methylmalonyl-CoA mutase, C-terminal domain: ToN1_50390.

Galactose degradation, Leloir pathway, galactose => alpha-D-glucose-1P (module M00632, partly present):
Step 1: D-Galactose <=> alpha-D-Galactose (R10619, EC 5.1.3.3). Catalysed by aldose 1-epimerase: ToN1_43460.
Step 2: alpha-D-Galactose <=> alpha-D-Galactose 1-phosphate. Reaction R01092. No gene is listed for this step.
Step 3: alpha-D-Galactose 1-phosphate + UDP-glucose <=> UDP-alpha-D-galactose + D-Glucose 1-phosphate. Reaction R00955. No gene is listed for this step.
Step 4: UDP-alpha-D-galactose <=> UDP-glucose. UDP-glucose <=> UDP-alpha-D-galactose (R00291, EC 5.1.3.2). Catalysed by UDP-glucose 4-epimerase: galE (ToN1_19380).

UDP-L-FucNAc biosynthesis, UDP-GlcNAc => UDP-L-FucNAc (module M00923, partly present):
Step 1: UDP-N-acetyl-alpha-D-glucosamine <=> UDP-2-acetamido-2,6-dideoxy-beta-L-arabino-hexos-4-ulose. UDP-N-acetyl-alpha-D-glucosamine <=> UDP-2-acetamido-2,6-dideoxy-beta-L-arabino-hexos-4-ulose + H2O (R09697, EC 4.2.1.115). Catalysed by UDP-N-acetylglucosamine 4,6-dehydratase: capD (ToN1_17470).
Step 2: UDP-2-acetamido-2,6-dideoxy-beta-L-arabino-hexos-4-ulose <=> UDP-2-acetamido-2,6-dideoxy-beta-L-lyxo-4-hexulose. Reaction R12553. No gene is listed for this step.
Step 3: UDP-2-acetamido-2,6-dideoxy-beta-L-lyxo-4-hexulose <=> UDP-2-acetamido-2,6-dideoxy-beta-L-talose. Reaction R12552. No gene is listed for this step.
Step 4: UDP-2-acetamido-2,6-dideoxy-beta-L-talose <=> UDP-N-acetyl-beta-L-fucosamine (R10676, EC 5.1.3.28). Catalysed by UDP-N-acetyl-L-fucosamine synthase: wecB (ToN1_17460).

Ectoine degradation, ectoine => aspartate (module M00919, partly present):
Step 1: Ectoine <=> N(alpha)-Acetyl-L-2,4-diaminobutyrate. Ectoine + H2O <=> N(alpha)-Acetyl-L-2,4-diaminobutyrate (R09800, EC 3.5.4.44). Catalysed by ectoine hydrolase: doeA1 (ToN1_21090), doeA2 (ToN1_21100).
Step 2: N(alpha)-Acetyl-L-2,4-diaminobutyrate <=> L-2,4-Diaminobutanoate. N(alpha)-Acetyl-L-2,4-diaminobutyrate + H2O <=> L-2,4-Diaminobutanoate + Acetate (R09801, EC 3.5.1.125). Catalysed by N2-acetyl-L-2,4-diaminobutanoate deacetylase: doeB (ToN1_21110).
Step 3: L-2,4-Diaminobutanoate <=> L-Aspartate 4-semialdehyde. Reaction R06977. No gene is listed for this step.
Step 4: L-Aspartate 4-semialdehyde <=> L-Aspartate. Reaction R09805. No gene is listed for this step.

GDP-DDmanHep biosynthesis, sedoheptulose-7P => GDP-DDmanHep (module M01028, partly present):
Step 1: Sedoheptulose 7-phosphate <=> D-glycero-alpha-D-manno-Heptose 7-phosphate (R09769, EC 5.3.1.28). Catalysed by D-sedoheptulose 7-phosphate isomerase: gmhA.
Step 2: D-glycero-alpha-D-manno-Heptose 7-phosphate <=> D-glycero-alpha-D-manno-Heptose 1,7-bisphosphate. Reaction R09770. No gene is listed for this step.
Step 3: D-glycero-alpha-D-manno-Heptose 1,7-bisphosphate <=> D-glycero-alpha-D-manno-Heptose 1-phosphate. D-glycero-alpha-D-manno-Heptose 1,7-bisphosphate + H2O <=> D-glycero-alpha-D-manno-Heptose 1-phosphate + Orthophosphate (R09771, EC 3.1.3.83). Catalysed by D-glycero-D-manno-heptose 1,7-bisphosphate phosphatase: gmhB.
Step 4: D-glycero-alpha-D-manno-Heptose 1-phosphate <=> GDP-D-glycero-alpha-D-manno-heptose. Reaction R09772. No gene is listed for this step.

UDP-GalNAcA biosynthesis, UDP-GlcNAc => UDP-GalNAcA (module M01036, partly present):
Step 1: UDP-N-acetyl-alpha-D-glucosamine <=> UDP-N-acetyl-2-amino-2-deoxy-D-glucuronate. UDP-N-acetyl-alpha-D-glucosamine + 2 NAD+ + H2O <=> UDP-N-acetyl-2-amino-2-deoxy-D-glucuronate + 2 NADH + 2 H+ (R00421, EC 1.1.1.136). Catalysed by UDP-N-acetyl-D-glucosamine/UDP-N-acetyl-D-galactosamine dehydrogenase: ToN1_12080.
Step 2: UDP-N-acetyl-2-amino-2-deoxy-D-glucuronate <=> UDP-N-acetyl-D-galactosaminuronic acid. Reaction R08706. No gene is listed for this step.
Step 3: From the substrate of step 1: UDP-N-acetyl-alpha-D-glucosamine <=> UDP-N-acetyl-D-galactosamine. Reaction R00418. No gene is listed for this step.
Step 4: UDP-N-acetyl-D-galactosamine <=> UDP-N-acetyl-D-galactosaminuronic acid. UDP-N-acetyl-D-galactosamine + 2 NAD+ + H2O <=> UDP-N-acetyl-D-galactosaminuronic acid + 2 NADH + 2 H+ (R06894, EC 1.1.1.-). Catalysed by UDP-N-acetyl-D-glucosamine/UDP-N-acetyl-D-galactosamine dehydrogenase: ToN1_12080.

UDP-MurNAc biosynthesis, anhMurNAc => UDP-MurNAc (module M00996, partly present):
Step 1: 1,6-Anhydro-N-acetyl-beta-muramate <=> N-Acetylmuramic acid 6-phosphate. Reaction R12755. No gene is listed for this step.
Step 2: N-Acetylmuramic acid 6-phosphate <=> N-Acetylmuramate. Reaction R11785. No gene is listed for this step.
Step 3: N-Acetylmuramate <=> N-Acetylmuramic acid alpha-1-phosphate. N-Acetylmuramate + ATP <=> N-Acetylmuramic acid alpha-1-phosphate + ADP (R11024, EC 2.7.1.221). Catalysed by N-acetylmuramate 1-kinase: ToN1_34570.
Step 4: N-Acetylmuramic acid alpha-1-phosphate <=> UDP-N-acetylmuramate. N-Acetylmuramic acid alpha-1-phosphate + UTP <=> UDP-N-acetylmuramate + Diphosphate (R11025, EC 2.7.7.99). Catalysed by N-acetyl-alpha-D-muramate 1-phosphate uridylyltransferase: ToN1_34560.

Further reactions:
- (25R)-3alpha,7alpha,12alpha-Trihydroxy-5beta-cholestan-26-oyl-CoA <=> (25S)-3alpha,7alpha,12alpha-Trihydroxy-5beta-cholestan-26-oyl-CoA (R08734, EC 5.1.99.4). Catalysed by alpha-methylacyl-CoA racemase: ToN1_04980, ToN1_19930.
- (25R)-3alpha,7alpha-Dihydroxy-5beta-cholestanoyl-CoA <=> (25S)-3alpha,7alpha-Dihydroxy-5beta-cholestanoyl-CoA (R08739, EC 5.1.99.4). Catalysed by alpha-methylacyl-CoA racemase: ToN1_04980, ToN1_19930.
- 3-Hydroxypropionyl-CoA <=> Propenoyl-CoA. 3-Hydroxypropionyl-CoA <=> Propenoyl-CoA + H2O (R03045, EC 4.2.1.17). Catalysed by enoyl-CoA hydratase: ToN1_32680, paaF; 3-hydroxyacyl-CoA dehydrogenase / enoyl-CoA hydratase / 3-hydroxybutyryl-CoA epimerase: badK1, fadB.
- Propenoyl-CoA <=> Propanoyl-CoA. Propanoyl-CoA + NADP+ <=> Propenoyl-CoA + NADPH + H+ (R00919, EC 1.3.1.-). Catalysed by acrylyl-CoA reductase (NADPH): ToN1_12000, acuI (ToN1_13440).
- 3-Methylfumaryl-CoA <=> (3S)-Citramalyl-CoA. 3-Methylfumaryl-CoA + H2O <=> (3S)-Citramalyl-CoA (R09282, EC 4.2.1.153). Catalysed by 3-methylfumaryl-CoA hydratase: ToN1_04120, ToN1_05500.
- 2-Hydroxymuconate <=> gamma-Oxalocrotonate (R03966, EC 5.3.2.6). Catalysed by 4-oxalocrotonate tautomerase: ToN1_46680.
- 2-Hydroxy-5-methyl-cis,cis-muconate <=> 2-Oxo-5-methyl-cis-muconate (R05389, EC 5.3.2.6). Catalysed by 4-oxalocrotonate tautomerase: ToN1_46680.
- 3-Oxo-OPC8-CoA <=> OPC6-CoA. OPC6-CoA + Acetyl-CoA <=> CoA + 3-Oxo-OPC8-CoA (R07891, EC 2.3.1.16). Catalysed by acetyl-CoA acyltransferase: ToN1_02610, ToN1_03670, ToN1_06090, ToN1_21710, ToN1_50340.
- 3-Oxo-OPC6-CoA <=> OPC4-CoA. OPC4-CoA + Acetyl-CoA <=> CoA + 3-Oxo-OPC6-CoA (R07895, EC 2.3.1.16). Catalysed by acetyl-CoA acyltransferase: ToN1_02610, ToN1_03670, ToN1_06090, ToN1_21710, ToN1_50340.
- 3-Oxo-OPC4-CoA <=> (+)-7-Isojasmonic acid CoA. (+)-7-Isojasmonic acid CoA + Acetyl-CoA <=> CoA + 3-Oxo-OPC4-CoA (R07899, EC 2.3.1.16). Catalysed by acetyl-CoA acyltransferase: ToN1_02610, ToN1_03670, ToN1_06090, ToN1_21710, ToN1_50340.
- Acetoacetyl-CoA <=> (R)-3-Hydroxybutanoyl-CoA. (R)-3-Hydroxybutanoyl-CoA + NADP+ <=> Acetoacetyl-CoA + NADPH + H+ (R01977, EC 1.1.1.36). Catalysed by acetoacetyl-CoA reductase: phaB1 (ToN1_37350), phaB2 (ToN1_37360).
- (R)-3-Hydroxybutanoyl-CoA <=> Crotonoyl-CoA. (R)-3-Hydroxybutanoyl-CoA <=> Crotonoyl-CoA + H2O (R03027, EC 4.2.1.55). Catalysed by 3-hydroxybutyryl-CoA dehydratase: ToN1_11540.
- 2-Oxoglutarate <=> L-Glutamate. L-Glutamate + NADP+ + H2O <=> 2-Oxoglutarate + Ammonia + NADPH + H+ (R00248, EC 1.4.1.13, 1.4.1.3, 1.4.1.4). Catalysed by glutamate dehydrogenase (NAD(P)+): ToN1_12440, ToN1_47000; glutamate dehydrogenase (NADP+): gdhA (ToN1_20100); glutamate synthase (NADPH) large chain: gltA1 (ToN1_21310); glutamate synthase (NADPH) small chain: gltD (ToN1_21300).
- 5'-Methylthioadenosine <=> S-Methyl-5-thio-D-ribose 1-phosphate. 5'-Methylthioadenosine + Orthophosphate <=> Adenine + S-Methyl-5-thio-D-ribose 1-phosphate (R01402, EC 2.4.2.28). Catalysed by purine-nucleoside/S-methyl-5'-thioadenosine phosphorylase / adenosine deaminase: ToN1_37320.
- S-Methyl-5-thio-D-ribose 1-phosphate <=> S-Methyl-5-thio-D-ribulose 1-phosphate (R04420, EC 5.3.1.23). Catalysed by methylthioribose-1-phosphate isomerase: mtnA (ToN1_18960).
- 4-Methylthio-2-oxobutanoic acid <=> L-Methionine. 4-Methylthio-2-oxobutanoic acid + L-Glutamate <=> L-Methionine + 2-Oxoglutarate (R07396, EC 2.6.1.57). Catalysed by aromatic-amino-acid transaminase: aspC, pat.
- Geranylgeranyl diphosphate <=> Prephytoene diphosphate. 2 Geranylgeranyl diphosphate <=> Diphosphate + Prephytoene diphosphate (R02065, EC 2.5.1.32). Catalysed by 15-cis-phytoene synthase: hpnD (ToN1_08510).
- Prephytoene diphosphate <=> 15-cis-Phytoene. Prephytoene diphosphate <=> Diphosphate + 15-cis-Phytoene (R04218, EC 2.5.1.32). Catalysed by 15-cis-phytoene synthase: hpnD.
- trans-Anhydromevalonate 5-phosphate <=> Isopentenyl phosphate. trans-Anhydromevalonate 5-phosphate <=> Isopentenyl phosphate + CO2 (R12895, EC 4.1.1.126). Catalysed by flavin prenyltransferase: ubiX1, ubiX2.
- 5-Oxopentanoate <=> Glutarate. 5-Oxopentanoate + NAD+ + H2O <=> Glutarate + NADH + H+ (R02401, EC 1.2.1.20). Catalysed by succinate-semialdehyde dehydrogenase / glutarate-semialdehyde dehydrogenase: gabD (ToN1_08650).
- Glutarate <=> Glutaryl-CoA. Glutarate + Succinyl-CoA <=> Glutaryl-CoA + Succinate (R13035, EC 2.8.3.-). Catalysed by glutaryl-CoA transferase: ToN1_33770.
- Glutaryl-CoA <=> Crotonoyl-CoA. Glutaryl-CoA + Electron-transferring flavoprotein <=> Crotonoyl-CoA + Reduced electron-transferring flavoprotein + CO2 (R02488, EC 1.3.8.6). Catalysed by glutaryl-CoA dehydrogenase: ToN1_25120.
- L-2-Aminoadipate 6-semialdehyde <=> L-2-Aminoadipate (R13037). Catalysed by L-aminoadipate-semialdehyde dehydrogenase: ToN1_49480.
- L-2-Aminoadipate <=> 2-Oxoadipate. L-2-Aminoadipate + 2-Oxoglutarate <=> 2-Oxoadipate + L-Glutamate (R01939, EC 2.6.1.39). Catalysed by 2-aminoadipate transaminase: ToN1_46620.
- D-Glycerate <=> 2-Phospho-D-glycerate. D-Glycerate + ATP <=> 2-Phospho-D-glycerate + ADP (R08572, EC 2.7.1.165). Catalysed by glycerate 2-kinase: ToN1_13230.
- D-Ribulose 1,5-bisphosphate <=> 2-Phosphoglycolate + 3-Phospho-D-glycerate. D-Ribulose 1,5-bisphosphate + Oxygen <=> 3-Phospho-D-glycerate + 2-Phosphoglycolate (R03140, EC 4.1.1.39). Catalysed by ribulose-bisphosphate carboxylase large chain: cbbL; ribulose-bisphosphate carboxylase small chain: cbbS.
- 2-Phosphoglycolate <=> Glycolate. 2-Phosphoglycolate + H2O <=> Glycolate + Orthophosphate (R01334, EC 3.1.3.18). Catalysed by phosphoglycolate phosphatase: ToN1_10100, ToN1_16520, ToN1_46860.
- Glycolate + Oxygen <=> Glyoxylate + Hydrogen peroxide (R00475, EC 1.1.3.15). Catalysed by glycolate dehydrogenase FAD-linked subunit: glcD (ToN1_11730); glycolate dehydrogenase FAD-binding subunit: glcE (ToN1_11710); glycolate dehydrogenase iron-sulfur subunit: glcF (ToN1_11700).
- Glyoxylate + L-Glutamate <=> 2-Oxoglutarate + Glycine. Glycine + 2-Oxoglutarate <=> Glyoxylate + L-Glutamate (R00372, EC 2.6.1.-). Catalysed by 2-aminoadipate transaminase: ToN1_46620.
- Glyoxylate <=> Glycine. L-Alanine + Glyoxylate <=> Pyruvate + Glycine (R00369, EC 2.6.1.-). Catalysed by 2-aminoadipate transaminase: ToN1_46620.
- Uridine <=> alpha-D-Ribose 1-phosphate. Uridine + Orthophosphate <=> Uracil + alpha-D-Ribose 1-phosphate (R01876, EC 2.4.2.2). Catalysed by purine/pyrimidine-nucleoside phosphorylase: ppnP.
- D-Ribulose 1-phosphate <=> Glycerone phosphate. D-Ribulose 1-phosphate <=> Glycerone phosphate + Glycolaldehyde (R12696, EC 4.1.2.17). Catalysed by L-fuculose-phosphate aldolase: ToN1_18970.
- 1,4-Dihydroxy-2-naphthoate + all-trans-Polyprenyl diphosphate <=> Demethylmenaquinol. all-trans-Polyprenyl diphosphate + 1,4-Dihydroxy-2-naphthoate <=> Demethylmenaquinol + Diphosphate + CO2 (R10757, EC 2.5.1.74). Catalysed by 1,4-dihydroxy-2-naphthoate polyprenyltransferase: ToN1_30560.
- Demethylmenaquinol <=> Menaquinol. Demethylmenaquinol + S-Adenosyl-L-methionine <=> Menaquinol + S-Adenosyl-L-homocysteine (R09736, EC 2.1.1.163). Catalysed by demethylmenaquinone methyltransferase / 2-methoxy-6-polyprenyl-1,4-benzoquinol methylase: ubiE.
- trans-Cinnamate <=> cis-3-(3-Carboxyethenyl)-3,5-cyclohexadiene-1,2-diol. trans-Cinnamate + Oxygen + NADH + H+ <=> cis-3-(3-Carboxyethenyl)-3,5-cyclohexadiene-1,2-diol + NAD+ (R06783, EC 1.14.12.19). Catalysed by 3-phenylpropionate/trans-cinnamate dioxygenase ferredoxin reductase component: ToN1_06160, ToN1_32260; 3-phenylpropionate/trans-cinnamate dioxygenase ferredoxin component: ToN1_09420.
- trans-3-Hydroxycinnamate <=> trans-2,3-Dihydroxycinnamate. trans-3-Hydroxycinnamate + Oxygen + NADH + H+ <=> trans-2,3-Dihydroxycinnamate + H2O + NAD+ (R06787, EC 1.14.13.127). Catalysed by 3-(3-hydroxy-phenyl)propionate hydroxylase: ToN1_22820, ToN1_43910.
- 4-Methylbenzyl alcohol <=> p-Tolualdehyde. 4-Methylbenzyl alcohol + NAD+ <=> p-Tolualdehyde + NADH + H+ (R05282, EC 1.1.1.90). Catalysed by aryl-alcohol dehydrogenase: iod (ToN1_07220).
- 2-Methylbenzyl alcohol <=> 2-Methylbenzaldehyde. 2-Methylbenzyl alcohol + NAD+ <=> 2-Methylbenzaldehyde + NADH + H+ (R05348, EC 1.1.1.90). Catalysed by aryl-alcohol dehydrogenase: iod.
- 3-Methylbenzyl alcohol <=> 3-Methylbenzaldehyde. 3-Methylbenzyl alcohol + NAD+ <=> 3-Methylbenzaldehyde + NADH + H+ (R05347, EC 1.1.1.90). Catalysed by aryl-alcohol dehydrogenase: iod.
- 3,4-Dihydroxy-L-phenylalanine <=> 4,5-seco-Dopa. 3,4-Dihydroxy-L-phenylalanine + Oxygen <=> 4,5-seco-Dopa (R08836, EC 1.13.11.-). Catalysed by 4,5-DOPA dioxygenase extradiol: ToN1_38650.
- Pyruvate <=> L-Alanine. L-Alanine + 2-Oxoglutarate <=> Pyruvate + L-Glutamate (R00258, EC 2.6.1.2). Catalysed by alanine-synthesizing transaminase: alaA (ToN1_38960).
- Anthraniloyl-CoA <=> 2-Methylquinolin-4-ol. Anthraniloyl-CoA + 2 Malonyl-CoA <=> 2-Methylquinolin-4-ol + 3 CO2 + 3 CoA (R12049, EC 2.3.1.-). Catalysed by acyl carrier protein: acpP (ToN1_10010), ToN1_15660, ToN1_40760, ToN1_47250, ToN1_47970.
- Indoleglycerol phosphate <=> Indole. Indoleglycerol phosphate <=> Indole + D-Glyceraldehyde 3-phosphate (R02340, EC 4.2.1.20). Catalysed by tryptophan synthase alpha chain: trpA; tryptophan synthase beta chain: trpB2; tryptophan synthase beta chain: trpB1.
- Acetate <=> Acetyl-CoA. ATP + Acetate + CoA <=> AMP + Diphosphate + Acetyl-CoA (R00235, EC 6.2.1.1). Catalysed by acetyl-CoA synthetase: ToN1_19180, ToN1_33490, ToN1_40720, acsA4 (ToN1_44310).
- CO2 <=> CO. CO + H2O + 2 Oxidized ferredoxin <=> CO2 + 2 Reduced ferredoxin + 2 H+ (R07157, EC 1.2.7.4). Catalysed by anaerobic carbon-monoxide dehydrogenase iron sulfur subunit: ToN1_41790.
- 5,10-Methylenetetrahydrofolate <=> 5-Methyltetrahydrofolate. 5-Methyltetrahydrofolate + NAD+ <=> 5,10-Methylenetetrahydrofolate + NADH + H+ (R07168, EC 1.5.1.54). Catalysed by methylenetetrahydrofolate reductase (NADH): metF (ToN1_30350), ToN1_45020.
- D-Glyceraldehyde 3-phosphate <=> 3-Phospho-D-glycerate. D-Glyceraldehyde 3-phosphate + NADP+ + H2O <=> 3-Phospho-D-glycerate + NADPH + H+ (R01058, EC 1.2.1.9). Catalysed by glyceraldehyde-3-phosphate dehydrogenase (NADP+): ToN1_43430.
- Thiamin monophosphate <=> Thiamine. Thiamin monophosphate + H2O <=> Thiamine + Orthophosphate (R02135, EC 3.1.3.100). Catalysed by ribosome biogenesis GTPase / thiamine phosphate phosphatase: rsgA (ToN1_38680).
- 2-trans,6-trans-Farnesal <=> Farnesoic acid. 2-trans,6-trans-Farnesal + NAD+ + H2O <=> Farnesoic acid + NADH + H+ (R08146, EC 1.2.1.3). Catalysed by aldehyde dehydrogenase (NAD+): iad (ToN1_07310), aldA3 (ToN1_12400).
- 5,6-Dihydrouracil <=> 3-Ureidopropionate. 5,6-Dihydrouracil + H2O <=> 3-Ureidopropionate (R02269, EC 3.5.2.2). Catalysed by dihydropyrimidinase: hydA (ToN1_43330).
- (R)-5,6-Dihydrothymine <=> (R)-3-Ureidoisobutyrate. (R)-5,6-Dihydrothymine + H2O <=> (R)-3-Ureidoisobutyrate (R03055, EC 3.5.2.2). Catalysed by dihydropyrimidinase: hydA.
- Naphthalene <=> cis-1,2-Dihydronaphthalene-1,2-diol. Naphthalene + Oxygen + NADH + H+ <=> cis-1,2-Dihydronaphthalene-1,2-diol + NAD+ (R02968, EC 1.14.12.12). Catalysed by naphthalene 1,2-dioxygenase ferredoxin component: ToN1_03800.
- Maleamate <=> Maleic acid. Maleic acid + Ammonia <=> Maleamate + H2O (R03540, EC 3.5.1.107). Catalysed by maleamate amidohydrolase: ToN1_50040, ToN1_50090.
- Maleic acid <=> Fumarate (R01087, EC 5.2.1.1). Catalysed by maleate isomerase: ToN1_21050, ToN1_43270.
- L-Threonine <=> 2-Oxobutanoate. L-Threonine <=> 2-Oxobutanoate + Ammonia (R00996, EC 4.3.1.19). Catalysed by threonine dehydratase: ToN1_21060, ilvA, tdcB.
- 7,8-Dihydroneopterin 3'-triphosphate <=> 6-Pyruvoyltetrahydropterin. 7,8-Dihydroneopterin 3'-triphosphate <=> 6-Pyruvoyltetrahydropterin + Triphosphate (R04286, EC 4.2.3.12). Catalysed by 6-pyruvoyltetrahydropterin/6-carboxytetrahydropterin synthase: queD.
- (2R)-O-Phospho-3-sulfolactate <=> (2R)-3-Sulfolactate. (2R)-O-Phospho-3-sulfolactate + H2O <=> (2R)-3-Sulfolactate + Orthophosphate (R05789, EC 3.1.3.71). Catalysed by 2-phosphosulfolactate phosphatase: ToN1_46670.
- (2R)-3-Sulfolactate <=> 3-Sulfopyruvate. (2R)-3-Sulfolactate + NAD+ <=> 3-Sulfopyruvate + NADH + H+ (R07136, EC 1.1.1.37). Catalysed by malate dehydrogenase: mdh.
- L-Arginine <=> L-Ornithine + Urea. L-Arginine + H2O <=> L-Ornithine + Urea (R00551, EC 3.5.3.1). Catalysed by arginase: ToN1_41540.
- D-Glyceraldehyde <=> D-Glycerate. D-Glyceraldehyde + H2O + Oxidized ferredoxin <=> D-Glycerate + H+ + Reduced ferredoxin (R08571, EC 1.2.7.5). Catalysed by aldehyde:ferredoxin oxidoreductase: ToN1_39200, aor (ToN1_41800).
- Propanoyl-CoA <=> Propenoyl-CoA. Electron-transferring flavoprotein + Propanoyl-CoA <=> Reduced electron-transferring flavoprotein + Propenoyl-CoA (R04432, EC 1.3.8.1). Catalysed by butyryl-CoA dehydrogenase: ToN1_04960, ToN1_29900.
- 3-Oxopropanoate <=> Acetyl-CoA. 3-Oxopropanoate + CoA + NAD+ <=> Acetyl-CoA + CO2 + NADH + H+ (R00705, EC 1.2.1.18, 1.2.1.27). Catalysed by malonate-semialdehyde dehydrogenase (acetylating) / methylmalonate-semialdehyde dehydrogenase: mmsA (ToN1_29060).
- 3-Oxopropanoate <=> Acetyl-CoA. 3-Oxopropanoate + CoA + NADP+ <=> Acetyl-CoA + CO2 + NADPH + H+ (R00706, EC 1.2.1.18). Catalysed by malonate-semialdehyde dehydrogenase (acetylating) / methylmalonate-semialdehyde dehydrogenase: mmsA.
- O-Phospho-L-homoserine <=> L-Threonine. O-Phospho-L-homoserine + H2O <=> L-Threonine + Orthophosphate (R01466, EC 4.2.3.1). Catalysed by threonine synthase: thrC (ToN1_38980).
- Trimethylamine <=> 2-(Methylthio)ethanesulfonate. Trimethylamine + Coenzyme M <=> 2-(Methylthio)ethanesulfonate + Dimethylamine (R09124, EC 2.1.1.250). Catalysed by trimethylamine---corrinoid protein Co-methyltransferase: ToN1_44380.
- L-Arginine <=> N2-Succinyl-L-arginine. Succinyl-CoA + L-Arginine <=> CoA + N2-Succinyl-L-arginine (R00832, EC 2.3.1.109). Catalysed by arginine N-succinyltransferase: ToN1_41170, ToN1_41180.
- 3-Aminopropanal <=> beta-Alanine. 3-Aminopropanal + NAD+ + H2O <=> beta-Alanine + NADH + H+ (R00904, EC 1.2.1.3). Catalysed by aldehyde dehydrogenase (NAD+): iad, aldA3.
- 8-Amino-7-(carboxyamino)nonanoate <=> Dethiobiotin. 8-Amino-7-(carboxyamino)nonanoate + ATP <=> Dethiobiotin + ADP + Orthophosphate (R12934, EC 6.3.3.3). Catalysed by dethiobiotin synthetase: bioD.
- CDP-4-dehydro-6-deoxy-D-glucose <=> CDP-4-dehydro-3,6-dideoxy-D-glucose. CDP-4-dehydro-3,6-dideoxy-D-glucose + NAD+ + H2O <=> CDP-4-dehydro-6-deoxy-D-glucose + NADH + H+ (R03391, EC 1.17.1.1). Catalysed by CDP-4-dehydro-6-deoxyglucose reductase, E3: ascD (ToN1_18150).
- CDP-4-dehydro-6-deoxy-D-glucose <=> CDP-4-dehydro-3,6-dideoxy-D-glucose. CDP-4-dehydro-3,6-dideoxy-D-glucose + NADP+ + H2O <=> CDP-4-dehydro-6-deoxy-D-glucose + NADPH + H+ (R03392, EC 1.17.1.1). Catalysed by CDP-4-dehydro-6-deoxyglucose reductase, E3: ascD.
- 1D-myo-Inositol 3-phosphate <=> myo-Inositol. 1D-myo-Inositol 3-phosphate + H2O <=> myo-Inositol + Orthophosphate (R01187, EC 3.1.3.25). Catalysed by myo-inositol-1(or 4)-monophosphatase: suhB (ToN1_09770), ToN1_35100.
- N4-Acetylaminobutanal <=> 4-Acetamidobutanoate. N4-Acetylaminobutanal + NAD+ + H2O <=> 4-Acetamidobutanoate + NADH + H+ (R05050, EC 1.2.1.3). Catalysed by aldehyde dehydrogenase (NAD+): iad, aldA3.
- gamma-Glutamyl-gamma-aminobutyraldehyde <=> 4-(L-gamma-Glutamylamino)butanoate. gamma-Glutamyl-gamma-aminobutyraldehyde + NAD+ + H2O <=> 4-(L-gamma-Glutamylamino)butanoate + NADH + H+ (R07417, EC 1.2.1.99). Catalysed by 4-(gamma-glutamylamino)butanal dehydrogenase: aldA7 (ToN1_44710).
- gamma-Glutamyl-gamma-aminobutyraldehyde <=> 4-(L-gamma-Glutamylamino)butanoate. gamma-Glutamyl-gamma-aminobutyraldehyde + NADP+ + H2O <=> 4-(L-gamma-Glutamylamino)butanoate + NADPH + H+ (R07418, EC 1.2.1.99). Catalysed by 4-(gamma-glutamylamino)butanal dehydrogenase: aldA7.
- (S)-Malate <=> Pyruvate + CO2. (S)-Malate + NADP+ <=> Pyruvate + CO2 + NADPH + H+ (R00216, EC 1.1.1.40). Catalysed by malate dehydrogenase (oxaloacetate-decarboxylating)(NADP+): maeB (ToN1_10450), ToN1_31200.
- 1-Acyl-sn-glycerol 3-phosphate <=> Phosphatidate. Phosphatidate + CoA <=> 1-Acyl-sn-glycerol 3-phosphate + Acyl-CoA (R02241, EC 2.3.1.51). Catalysed by 1-acyl-sn-glycerol-3-phosphate acyltransferase: ToN1_17360, ToN1_32620.
- 2,5-Dioxopentanoate <=> 2-Oxoglutarate. 2,5-Dioxopentanoate + NADP+ + H2O <=> 2-Oxoglutarate + NADPH + H+ (R00264, EC 1.2.1.3). Catalysed by aldehyde dehydrogenase (NAD+): iad, aldA3.
- Succinate semialdehyde <=> Succinate. Succinate semialdehyde + NAD+ + H2O <=> Succinate + NADH + H+ (R00713, EC 1.2.1.16). Catalysed by succinate-semialdehyde dehydrogenase / glutarate-semialdehyde dehydrogenase: gabD.
- Succinate semialdehyde <=> Succinate. Succinate semialdehyde + NADP+ + H2O <=> Succinate + NADPH + H+ (R00714, EC 1.2.1.16, 1.2.1.79). Catalysed by succinate-semialdehyde dehydrogenase / glutarate-semialdehyde dehydrogenase: gabD.
- Prephenate <=> L-Arogenate. Oxaloacetate + L-Arogenate <=> L-Aspartate + Prephenate (R01731, EC 2.6.1.57). Catalysed by aromatic-amino-acid transaminase: aspC, pat.
- p-Cymene <=> p-Cumic alcohol. p-Cymene + Oxygen + 2 Reduced ferredoxin + 2 H+ <=> p-Cumic alcohol + 2 Oxidized ferredoxin + H2O (R05266, EC 1.14.15.25). Catalysed by p-cymene methyl-monooxygenase: ToN1_06990.
- Benzyl alcohol <=> Benzaldehyde. Benzyl alcohol + NAD+ <=> Benzaldehyde + NADH + H+ (R01763, EC 1.1.1.90). Catalysed by aryl-alcohol dehydrogenase: iod.
- Siroheme <=> 12,18-Didecarboxysiroheme. Siroheme <=> 12,18-Didecarboxysiroheme + 2 CO2 (R12000, EC 4.1.1.111). Catalysed by siroheme decarboxylase: nirH (ToN1_15110), nirG (ToN1_15120), nirD2 (ToN1_15130).
- L-Arogenate <=> L-Phenylalanine. L-Arogenate <=> L-Phenylalanine + H2O + CO2 (R00691, EC 4.2.1.51). Catalysed by chorismate mutase / prephenate dehydratase: pheA.
- Nitrate <=> Nitrite. Nitrate + Hydroquinone <=> Nitrite + Quinone + H2O (R09497, EC 1.7.5.1). Catalysed by nitrate reductase / nitrite oxidoreductase, alpha subunit: narG; nitrate reductase / nitrite oxidoreductase, beta subunit: narH; nitrate reductase gamma subunit: narI.
- D-Glucose 1-phosphate <=> D-Glucose 6-phosphate (R08639, EC 5.4.2.2). Catalysed by phosphomannomutase / phosphoglucomutase: pgm.
- Thiosulfate <=> Tetrathionate. 2 Thiosulfate + 2 Ferricytochrome c <=> Tetrathionate + 2 Ferrocytochrome c (R00029, EC 1.8.2.2). Catalysed by thiosulfate dehydrogenase: ToN1_17780.
- UDP-N-acetyl-alpha-D-glucosamine <=> UDP-N-acetyl-D-mannosamine (R00420, EC 5.1.3.14). Catalysed by UDP-N-acetylglucosamine 2-epimerase (non-hydrolysing): ToN1_16000.
- Hexadecanoic acid <=> Palmitoyl-CoA. ATP + Hexadecanoic acid + CoA <=> AMP + Palmitoyl-CoA + Diphosphate (R01280, EC 6.2.1.3). Catalysed by long-chain-fatty-acid---CoA ligase: ToN1_20000, fadD (ToN1_37460).
- Ubiquinone + NADH + H+ => Ubiquinol + NAD+. Ubiquinone + NADH + H+ + 4 H+ <=> Ubiquinol + NAD+ + 4 H+ (R11945, EC 7.1.1.2). Catalysed by NADH-quinone oxidoreductase subunit A: nuoA (ToN1_38050); NADH-quinone oxidoreductase subunit B: nuoB (ToN1_38060); NADH-quinone oxidoreductase subunit C: nuoC (ToN1_38070); NADH-quinone oxidoreductase subunit D: nuoD (ToN1_38080); NADH-quinone oxidoreductase subunit E: nuoE (ToN1_38090); NADH-quinone oxidoreductase subunit F: nuoF (ToN1_38100); NADH-quinone oxidoreductase subunit G: nuoG (ToN1_38110); NADH-quinone oxidoreductase subunit H: nuoH (ToN1_38120); NADH-quinone oxidoreductase subunit I: nuoI (ToN1_38130); NADH-quinone oxidoreductase subunit J: nuoJ (ToN1_38140); NADH-quinone oxidoreductase subunit K: nuoK (ToN1_38150); NADH-quinone oxidoreductase subunit L: nuoL (ToN1_38160); NADH-quinone oxidoreductase subunit M: nuoM (ToN1_38170); NADH-quinone oxidoreductase subunit N: nuoN (ToN1_38180).
- D-Ribose 5-phosphate <=> 5-Phospho-alpha-D-ribose 1-diphosphate. ATP + D-Ribose 5-phosphate <=> AMP + 5-Phospho-alpha-D-ribose 1-diphosphate (R01049, EC 2.7.6.1). Catalysed by ribose-phosphate pyrophosphokinase: prs1 (ToN1_23000), prs2 (ToN1_31810).
- Thiosulfate <=> Sulfate. Thiosulfate + 5 H2O + 8 Ferricytochrome c <=> 2 Sulfate + 8 Ferrocytochrome c + 10 H+ (R10151). Catalysed by sulfur-oxidizing protein SoxY: ToN1_11120, ToN1_41080; sulfur-oxidizing protein SoxZ: ToN1_11110.
- Salicylate <=> 2,5-Dihydroxybenzoate. Salicylate + NADH + Oxygen + H+ <=> 2,5-Dihydroxybenzoate + NAD+ + H2O (R07709, EC 1.14.13.172). Catalysed by naphthalene 1,2-dioxygenase ferredoxin component: ToN1_03800.
- Salicylate <=> 2,5-Dihydroxybenzoate. Salicylate + NADPH + Oxygen + H+ <=> 2,5-Dihydroxybenzoate + NADP+ + H2O (R07710, EC 1.14.13.172). Catalysed by naphthalene 1,2-dioxygenase ferredoxin component: ToN1_03800.
- Hydrogen sulfide <=> Sulfur. Hydrogen sulfide + 2 Ferricytochrome c <=> Sulfur + 2 Ferrocytochrome c + 2 H+ (R09499, EC 1.8.2.3). Catalysed by sulfide dehydrogenase [flavocytochrome c] flavoprotein chain: ToN1_11140; cytochrome subunit of sulfide dehydrogenase: ToN1_02470, ToN1_11130.
- 2-Oxoadipate <=> Glutaryl-CoA. 2-Oxoadipate + CoA + NAD+ <=> Glutaryl-CoA + CO2 + NADH + H+ (R01933, EC 1.2.1.-). Catalysed by dihydrolipoyl dehydrogenase: lpd, ToN1_40200, lpdA; 2-oxoglutarate dehydrogenase E2 component (dihydrolipoamide succinyltransferase): sucB.
- Malonyl-[acyl-carrier protein] + Hexadecanoyl-[acp] <=> 3-Oxostearoyl-[acp]. Hexadecanoyl-[acp] + Malonyl-[acyl-carrier protein] <=> 3-Oxostearoyl-[acp] + Acyl-carrier protein + CO2 (R07762, EC 2.3.1.179, 2.3.1.41). Catalysed by 3-oxoacyl-[acyl-carrier-protein] synthase I: ToN1_47170; 3-oxoacyl-[acyl-carrier-protein] synthase II: fabF1, ToN1_47980, fabF2.
- 3-Oxostearoyl-[acp] <=> (3R)-3-Hydroxyoctadecanoyl-[acyl-carrier protein]. 3-Oxostearoyl-[acp] + NADPH + H+ <=> (3R)-3-Hydroxyoctadecanoyl-[acyl-carrier protein] + NADP+ (R07763, EC 1.1.1.100). Catalysed by 3-oxoacyl-[acyl-carrier protein] reductase: ToN1_05910, ToN1_06080, ToN1_06530, fabG1, ToN1_47140, fabG3.
- (3R)-3-Hydroxyoctadecanoyl-[acyl-carrier protein] <=> (2E)-Octadecenoyl-[acp]. (3R)-3-Hydroxyoctadecanoyl-[acyl-carrier protein] <=> (2E)-Octadecenoyl-[acp] + H2O (R07764, EC 2.3.1.-, 4.2.1.-). Catalysed by 3-hydroxyacyl-[acyl-carrier-protein] dehydratase: fabZ, ToN1_47220.
- (2E)-Octadecenoyl-[acp] <=> Octadecanoyl-[acyl-carrier protein]. (2E)-Octadecenoyl-[acp] + NADH + H+ <=> Octadecanoyl-[acyl-carrier protein] + NAD+ (R07765, EC 1.3.1.9). Catalysed by enoyl-[acyl-carrier protein] reductase I: fabI1, fabI2.
- Octanoic acid <=> [Lipoyl-carrier protein E2]-N6-octanoyl-L-lysine. ATP + Octanoic acid + Lipoyl-carrier protein E2 <=> [Lipoyl-carrier protein E2]-N6-octanoyl-L-lysine + AMP + Diphosphate (R12429, EC 6.3.1.20). Catalysed by lipoate---protein ligase: ToN1_43690.
- Retinol <=> Retinal. Retinol + NAD+ <=> Retinal + NADH + H+ (R02124, EC 1.1.1.1). Catalysed by S-(hydroxymethyl)glutathione dehydrogenase / alcohol dehydrogenase: ToN1_40590.
